Cardiolipin Biosynthesis CL(20:2(11Z,14Z)/20:5(5Z,8Z,11Z,14Z,17Z)/20:2(11Z,14Z)/20:3(11Z,14Z,17Z)) (SMP0251622)

Organism: Homo sapiens
Category: Metabolite Pathway / Metabolic

Description
Cardiolipin (CL) is an important component of the inner mitochondrial membrane where it constitutes about 20% of the total lipid composition. It is essential for the optimal function of numerous enzymes that are involved in mitochondrial energy metabolism (Wikipedia). Cardiolipin biosynthesis occurs mainly in the mitochondria, but there also exists an alternative synthesis route for CDP-diacylglycerol that takes place in the endoplasmic reticulum. This second route may supplement this pathway. All membrane-localized enzymes are coloured dark green in the image. First, dihydroxyacetone phosphate (or glycerone phosphate) from glycolysis is used by the cytosolic enzyme glycerol-3-phosphate dehydrogenase [NAD(+)] to synthesize sn-glycerol 3-phosphate. Second, the mitochondrial outer membrane enzyme glycerol-3-phosphate acyltransferase esterifies an acyl-group to the sn-1 position of sn-glycerol 3-phosphate to form 1-acyl-sn-glycerol 3-phosphate (lysophosphatidic acid or LPA). Third, the enzyme 1-acyl-sn-glycerol-3-phosphate acyltransferase converts LPA into phosphatidic acid (PA or 1,2-diacyl-sn-glycerol 3-phosphate) by esterifying an acyl-group to the sn-2 position of the glycerol backbone. PA is then transferred to the inner mitochondrial membrane to continue cardiolipin synthesis. Fourth, magnesium-dependent phosphatidate cytidylyltransferase catalyzes the conversion of PA into CDP-diacylglycerol. Fifth, CDP-diacylglycerol--glycerol-3-phosphate 3-phosphatidyltransferase synthesizes phosphatidylglycerophosphate (PGP). Sixth, phosphatidylglycerophosphatase and protein-tyrosine phosphatase dephosphorylates PGP to form phosphatidylglycerol (PG). Last, cardiolipin synthase catalyzes the synthesis of cardiolipin by transferring a phosphatidyl group from a second CDP-diacylglycerol to PG. It requires a divalent metal cation cofactor.

Reactions among these elements
1. Dihydroxyacetone phosphate + NADH => Glycerol 3-phosphate + NAD; catalyst: Glycerol-3-phosphate dehydrogenase [NAD(+)], cytoplasmic (GPD1)
2. Eicosadienoyl-CoA + Glycerol 3-phosphate => Coenzyme A + LysoPA(20:2(11Z,14Z)/0:0); catalyst: Glycerol-3-phosphate acyltransferase (GPAM)
3. LysoPA(20:2(11Z,14Z)/0:0) + Eicosapentaenoyl-CoA => Coenzyme A + PA(20:2(11Z,14Z)/20:5(5Z,8Z,11Z,14Z,17Z)); catalyst: 1-Acyl-sn-glycerol-3-phosphate acyltransferase epsilon

Proteins
Glycerol-3-phosphate dehydrogenase [NAD(+)], cytoplasmic (GPD1, P21695); 1-Acyl-sn-glycerol-3-phosphate acyltransferase epsilon (AGPAT5, Q9NUQ2); Phosphatidate cytidylyltransferase 2 (CDS2, O95674); CDP-diacylglycerol--glycerol-3-phosphate 3-phosphatidyltransferase, mitochondrial (PGS1, Q32NB8); Phosphatidylglycerophosphatase and protein-tyrosine phosphatase 1 (PTPMT1, Q8WUK0); Cardiolipin synthase (CRLS1, Q9UJA2); Glycerol-3-phosphate acyltransferase

Genes in the diagram
GPAM

Metabolites
Coenzyme A; Cytidine monophosphate; Cytidine triphosphate; Dihydroxyacetone phosphate; Eicosadienoyl-CoA; Eicosapentaenoyl-CoA; Glycerol 3-phosphate; Hydrogen Ion; LysoPA(20:2(11Z,14Z)/0:0); NAD; NADH; PA(20:2(11Z,14Z)/20:5(5Z,8Z,11Z,14Z,17Z)); PG(16:0/16:0); Phosphate; Pyrophosphate; Water

References
PMID 16678169, PMID 21173190, PMID 22409430, PMID 16460752, PMID 24549054, PMID 7772607, PMID 14702039, PMID 17974005